# Cardiolipin Biosynthesis CL(18:2(9Z,12Z)/22:5(7Z,10Z,13Z,16Z,19Z)/22:5(7Z,10Z,13Z,16Z,19Z)/18:2(9Z,12Z)) (SMP0095001, PW096022)

Organism: Rattus norvegicus
Category: Metabolic

## Description
Cardiolipin (CL) is an important component of the inner mitochondrial membrane where it constitutes about 20% of the total lipid composition. It is essential for the optimal function of numerous enzymes that are involved in mitochondrial energy metabolism (Wikipedia). Cardiolipin biosynthesis occurs mainly in the mitochondria, but there also exists an alternative synthesis route for CDP-diacylglycerol that takes place in the endoplasmic reticulum. This second route may supplement this pathway. All membrane-localized enzymes are coloured dark green in the image. First, dihydroxyacetone phosphate (or glycerone phosphate) from glycolysis is used by the cytosolic enzyme glycerol-3-phosphate dehydrogenase [NAD(+)] to synthesize sn-glycerol 3-phosphate. Second, the mitochondrial outer membrane enzyme glycerol-3-phosphate acyltransferase esterifies an acyl-group to the sn-1 position of sn-glycerol 3-phosphate to form 1-acyl-sn-glycerol 3-phosphate (lysophosphatidic acid or LPA). Third, the enzyme 1-acyl-sn-glycerol-3-phosphate acyltransferase converts LPA into phosphatidic acid (PA or 1,2-diacyl-sn-glycerol 3-phosphate) by esterifying an acyl-group to the sn-2 position of the glycerol backbone. PA is then transferred to the inner mitochondrial membrane to continue cardiolipin synthesis. Fourth, magnesium-dependent phosphatidate cytidylyltransferase catalyzes the conversion of PA into CDP-diacylglycerol. Fifth, CDP-diacylglycerol--glycerol-3-phosphate 3-phosphatidyltransferase synthesizes phosphatidylglycerophosphate (PGP). Sixth, phosphatidylglycerophosphatase and protein-tyrosine phosphatase dephosphorylates PGP to form phosphatidylglycerol (PG). Last, cardiolipin synthase catalyzes the synthesis of cardiolipin by transferring a phosphatidyl group from a second CDP-diacylglycerol to PG. It requires a divalent metal cation cofactor.

## Steps
1. NADH + Dihydroxyacetone phosphate + Hydrogen Ion => NAD + Glycerol 3-phosphate; enzyme: Glycerol-3-phosphate dehydrogenase [NAD(+)], cytoplasmic (Gpd1l)
2. Linoleoyl-CoA + Glycerol 3-phosphate => Coenzyme A + LPA(18:2(9Z,12Z)/0:0); enzyme: Glycerol-3-phosphate acyltransferase 2, mitochondrial (Gpat2)
3. Clupanodonoyl-CoA + LPA(18:2(9Z,12Z)/0:0) => Coenzyme A + PA(18:2(9Z,12Z)/22:5(7Z,10Z,13Z,16Z,19Z)); enzyme: 1-acylglycerol-3-phosphate O-acyltransferase 1
4. Transport: PA(18:2(9Z,12Z)/22:5(7Z,10Z,13Z,16Z,19Z)) [Mitochondrial Outer Membrane] => PA(18:2(9Z,12Z)/22:5(7Z,10Z,13Z,16Z,19Z)) [Mitochondrial Inner Membrane]
5. PA(18:2(9Z,12Z)/22:5(7Z,10Z,13Z,16Z,19Z)) + Cytidine triphosphate => CDP-DG(18:2(9Z,12Z)/22:5(7Z,10Z,13Z,16Z,19Z)) + Pyrophosphate; enzyme: Phosphatidate cytidylyltransferase (Cds2); EC 2.7.7.41
6. CDP-DG(18:2(9Z,12Z)/22:5(7Z,10Z,13Z,16Z,19Z)) + Glycerol 3-phosphate => Cytidine monophosphate + PGP(18:2(9Z,12Z)/22:5(7Z,10Z,13Z,16Z,19Z)); enzyme: CDP-diacylglycerol--glycerol-3-phosphate 3-phosphatidyltransferase (Pgs1); EC 2.7.8.5
7. Water + PGP(18:2(9Z,12Z)/22:5(7Z,10Z,13Z,16Z,19Z)) => PG(18:2(9Z,12Z)/22:5(7Z,10Z,13Z,16Z,19Z)) + Phosphate; enzyme: Phosphatidylglycerophosphatase and protein-tyrosine phosphatase 1 (Ptpmt1)
8. CDP-DG(22:5(7Z,10Z,13Z,16Z,19Z)/18:2(9Z,12Z)) + PG(18:2(9Z,12Z)/22:5(7Z,10Z,13Z,16Z,19Z)) => Cytidine monophosphate + CL(18:2(9Z,12Z)/22:5(7Z,10Z,13Z,16Z,19Z)/22:5(7Z,10Z,13Z,16Z,19Z)/18:2(9Z,12Z)); enzyme: Cardiolipin synthase (CMP-forming) (Crls1)

## Linked pathways
Glycolysis via Dihydroxyacetone phosphate

## Proteins
Phosphatidate cytidylyltransferase (Cds2, G3V8W2); Phosphatidylglycerophosphatase and protein-tyrosine phosphatase 1 (Ptpmt1, G3V7B6); CDP-diacylglycerol--glycerol-3-phosphate 3-phosphatidyltransferase (Pgs1, D4A5W8); Cardiolipin synthase (CMP-forming) (Crls1, Q5U2V5); Glycerol-3-phosphate dehydrogenase [NAD(+)] (Gpd1l, D3ZAP9); Glycerol-3-phosphate acyltransferase 2, mitochondrial (Gpat2, D3ZI76); 1-acylglycerol-3-phosphate O-acyltransferase 1

## Metabolites
CDP-DG(18:2(9Z,12Z)/22:5(7Z,10Z,13Z,16Z,19Z)); CDP-DG(22:5(7Z,10Z,13Z,16Z,19Z)/18:2(9Z,12Z)); CL(18:2(9Z,12Z)/22:5(7Z,10Z,13Z,16Z,19Z)/22:5(7Z,10Z,13Z,16Z,19Z)/18:2(9Z,12Z)); Clupanodonoyl-CoA; Coenzyme A; Cytidine monophosphate; Cytidine triphosphate; Dihydroxyacetone phosphate; Glycerol 3-phosphate; Hydrogen Ion; LPA(18:2(9Z,12Z)/0:0); Linoleoyl-CoA; NAD; NADH; PA(18:2(9Z,12Z)/22:5(7Z,10Z,13Z,16Z,19Z)); PG(18:2(9Z,12Z)/22:5(7Z,10Z,13Z,16Z,19Z)); PGP(18:2(9Z,12Z)/22:5(7Z,10Z,13Z,16Z,19Z)); Phosphate; Pyrophosphate; Water